Glycerophospholipid metabolism in Streptococcus mutans T4
Subsystem of AGORA2 Streptococcus mutans T4, a genome-scale metabolic model of Streptococcus mutans T4, version 2.01. It holds 132 reactions and 39 genes.

1. 14-methyl-hexa-decanoyl-ACP[acyl-carrier-protein] transferase (AIHPDCOATA), EC 2.3.1.180
   14-methyl-hexa-decanoyl-ACP + CoA <-> acyl carrier protein + fa12coa,Anteiso-C17:0 CoA Anteisoheptadecanoyl-CoA  (cytosol)
   Genes: SMU63_RS08195 or SMU63_RS04545 or WP_002271043.1 or SMU63_RS04505

2. 2-methylbutanoyl-CoA[acyl-carrier-protein] transferase (2MBCOATA), EC 2.3.1.180
   2-methylbutanoyl-CoA(4-) + acyl carrier protein <-> 2-methylbutanoyl-ACP,2-methylbutyryl-ACP + CoA  (cytosol)
   Genes: SMU63_RS04505 or WP_002271043.1 or SMU63_RS08195 or SMU63_RS04545

3. 12-methyl-tetra-decanoyl-ACP[acyl-carrier-protein] transferase (AIPDCOATA), EC 2.3.1.180
   12-methyl-tetra-decanoyl-ACP + CoA <-> acyl carrier protein + fa4coa,Anteiso-C15:0 CoA Anteisopentadecanoyl-CoA  (cytosol)
   Genes: SMU63_RS08195 or SMU63_RS04545 or WP_002271043.1 or SMU63_RS04505

4. 2-methylpropionyl-CoA[acyl-carrier-protein] transferase (IBCOATA), EC 2.3.1.180
   acyl carrier protein + isobutyryl-CoA(4-) <-> 2-methylpropionyl-ACP,isobutyryl-ACP + CoA  (cytosol)
   Genes: SMU63_RS08195 or SMU63_RS04545 or SMU63_RS04505 or WP_002271043.1

5. 14-methyl-pentadecanoyl-ACP[acyl-carrier-protein] transferase (IHDCOATA), EC 2.3.1.180
   14-methyl-pentadecanoyl-ACP + CoA <-> acyl carrier protein + fa6coa,Iso-C16:0 CoA Isohexadecanoyl-CoA  (cytosol)
   Genes: SMU63_RS08195 or SMU63_RS04545 or WP_002271043.1 or SMU63_RS04505

6. 15-methyl-hexa-decanoyl-ACP[acyl-carrier-protein] transferase (IHPDCOATA), EC 2.3.1.180
   15-methyl-hexa-decanoyl-ACP + CoA <-> acyl carrier protein + fa11coa, Iso-C17:0 CoA Isoheptadecanoyl-CoA  (cytosol)
   Genes: WP_002271043.1 or SMU63_RS04505 or SMU63_RS04545 or SMU63_RS08195

7. 13-methyl-tetra-decanoyl-ACP[acyl-carrier-protein] transferase (IPDCOATA), EC 2.3.1.180
   13-methyl-tetra-decanoyl-ACP + CoA <-> acyl carrier protein + fa3coa,Iso-C15:0 CoA Isopentadecanoyl-CoA  (cytosol)
   Genes: SMU63_RS08195 or SMU63_RS04545 or SMU63_RS04505 or WP_002271043.1

8. 12-methyl-tridecanoyl-ACP[acyl-carrier-protein] transferase (ITDCOATA), EC 2.3.1.180
   12-methyl-tridecanoyl-ACP + CoA <-> acyl carrier protein + fa1coa,Iso-C14:0 CoA Isotetradecanoyl-CoA  (cytosol)
   Genes: SMU63_RS08195 or SMU63_RS04545 or WP_002271043.1 or SMU63_RS04505

9. 3-methylbutanoyl-CoA[acyl-carrier-protein] transferase (IVCOATA), EC 2.3.1.180
   acyl carrier protein + Isovaleryl-CoA <-> 3-methylbutanoyl-ACP,isovaleryl-ACP + CoA  (cytosol)
   Genes: WP_002271043.1 or SMU63_RS04505 or SMU63_RS08195 or SMU63_RS04545

10. hexadecanoyl-ACP[acyl-carrier-protein] transferase (PMTCOATA), EC 2.3.1.180
   CoA + Palmitoyl-ACP (n-C16:0ACP) <-> acyl carrier protein + Palmitoyl-CoA (n-C16:0CoA)  (cytosol)
   Genes: WP_002271043.1 or SMU63_RS04505 or SMU63_RS08195 or SMU63_RS04545

11. stearyl-ACP[acyl-carrier-protein] transferase (STCOATA), EC 2.3.1.180
   CoA + Octadecanoyl-ACP (n-C18:0ACP) <-> acyl carrier protein + Stearoyl-CoA (n-C18:0CoA)  (cytosol)
   Genes: WP_002271043.1 or SMU63_RS04505 or SMU63_RS08195 or SMU63_RS04545

12. tetradecanoyl-ACP[acyl-carrier-protein] transferase (TDCOATA), EC 2.3.1.180
   CoA + Myristoyl-ACP (n-C14:0ACP) <-> acyl carrier protein + Tetradecanoyl-CoA (n-C14:0CoA)  (cytosol)
   Genes: SMU63_RS08195 or SMU63_RS04545 or WP_002271043.1 or SMU63_RS04505

13. myristoyl-1-acylglycerol-3-phosphate O-acyltransferase (ACOAAGPAT140), EC 2.3.1.51
   1-tetradecanoyl-sn-glycerol 3-phosphate + Tetradecanoyl-CoA (n-C14:0CoA) -> CoA + 1,2-ditetradecanoyl-sn-glycerol 3-phosphate  (cytosol)
   Genes: I6L88_RS06015 or SMU63_RS05535

14. CDP-diacylglycerol synthetase (n-C14:0) (DASYN140), EC 2.7.7.41
   CTP + H+ + 1,2-ditetradecanoyl-sn-glycerol 3-phosphate -> CDP-1,2-ditetradecanoylglycerol + Diphosphate  (cytosol)
   Genes: SMU63_RS07715 or WP_002284006.1

15. Phosphatidylglycerol synthase (n-C14:0) (PGSA140), EC 2.7.8.5
   CDP-1,2-ditetradecanoylglycerol + Glycerol 3-phosphate -> CMP + H+ + Phosphatidylglycerophosphate (ditetradecanoyl, n-C14:0)  (cytosol)
   Genes: SMU63_RS05575 or pgsA

16. phosphatidylglycerol phosphate phosphatase (n-C14:0) (PGPP140), EC 3.1.3.27
   H2O + Phosphatidylglycerophosphate (ditetradecanoyl, n-C14:0) -> Phosphatidylglycerol (ditetradecanoyl, n-C14:0) + phosphate  (cytosol)
   Genes: SMU63_RS05120

17. myristoyl-cardiolipin synthase (CLPNS140), EC 2.7.8.-
   2 Phosphatidylglycerol (ditetradecanoyl, n-C14:0) <-> cardiolipin (tetratetradecanoyl, n-C14:0) + Glycerol  (cytosol)
   Genes: SMU63_RS01090

18. palmitoyl-cardiolipin synthase (CLPNS160), EC 2.7.8.-
   2 Phosphatidylglycerol (dihexadecanoyl, n-C16:0) <-> cardiolipin (tetrahexadecanoyl, n-C16:0) + Glycerol  (cytosol)
   Genes: SMU63_RS01090

19. stearoyl-cardiolipin synthase (CLPNS180), EC 2.7.8.-
   2 Phosphatidylglycerol (dioctadecanoyl, n-C18:0) <-> cardiolipin (tetraoctadecanoyl, n-C18:0) + Glycerol  (cytosol)
   Genes: SMU63_RS01090

20. anteisopentadecanoyl-cardiolipin synthase (CLPNSAI15), EC 2.7.8.-
   2 Phosphatidylglycerol (12-methyl-tetradecanoyl, anteiso-C15) <-> cardiolipin (12-methyl-tetradecanoyl, anteiso-C15) + Glycerol  (cytosol)
   Genes: SMU63_RS01090

21. anteisoheptadecanoyl-cardiolipin synthase (CLPNSAI17), EC 2.7.8.-
   2 Phosphatidylglycerol (14-methyl-hexadecanoyl, anteiso-C17) <-> cardiolipin (14-methyl-hexadecanoyl, anteiso-C17) + Glycerol  (cytosol)
   Genes: SMU63_RS01090

22. isotetradecanoyl-cardiolipin synthase (CLPNSI14), EC 2.7.8.-
   2 Phosphatidylglycerol (12-methyltridecanoyl, iso-C14) <-> cardiolipin (12-methyl-tridecanoyl, iso-C14) + Glycerol  (cytosol)
   Genes: SMU63_RS01090

23. isopentadecanoyl-cardiolipin synthase (CLPNSI15), EC 2.7.8.-
   2 Phosphatidylglycerol (13-methyltetradecanoyl, iso-C15) <-> cardiolipin (13-methyl-tetradecanoyl, iso-C15) + Glycerol  (cytosol)
   Genes: SMU63_RS01090

24. isohexadecanoyl-cardiolipin synthase (CLPNSI16), EC 2.7.8.-
   2 Phosphatidylglycerol (14-methylpentadecanoyl, iso-C16) <-> cardiolipin (14-methyl-pentadecanoyl, iso-C16) + Glycerol  (cytosol)
   Genes: SMU63_RS01090

25. isoheptadecanoyl-cardiolipin synthase (CLPNSI17), EC 2.7.8.-
   2 Phosphatidylglycerol (15-methyl-hexadecanoyl, iso-C17) <-> cardiolipin (15-methyl-hexadecanoyl, iso-C17) + Glycerol  (cytosol)
   Genes: SMU63_RS01090

26. Glycerol dehydrogenase (GLYCDx), EC 1.1.1.6
   Glycerol + NAD+ -> glycerone + H+ + NADH  (cytosol)
   Genes: (SMU63_RS02370 or WP_002284101.1 or I6L88_RS03000 or SMU63_RS03690) or (WP_002284101.1 or I6L88_RS03000 or SMU63_RS03690 or SMU63_RS02370)

27. stearoyl-1-acylglycerol-3-phosphate O-acyltransferase (ACOAAGPAT180), EC 2.3.1.51
   1-octadecanoyl-sn-glycerol 3-phosphate + Stearoyl-CoA (n-C18:0CoA) -> CoA + 1,2-dioctadecanoyl-sn-glycerol 3-phosphate  (cytosol)
   Genes: I6L88_RS06015 or SMU63_RS05535

28. CDP-diacylglycerol synthetase (n-C18:0) (DASYN180), EC 2.7.7.41
   CTP + H+ + 1,2-dioctadecanoyl-sn-glycerol 3-phosphate -> CDP-1,2-dioctadecanoylglycerol + Diphosphate  (cytosol)
   Genes: SMU63_RS07715 or WP_002284006.1

29. Phosphatidylglycerol synthase (n-C18:0) (PGSA180), EC 2.7.8.5
   CDP-1,2-dioctadecanoylglycerol + Glycerol 3-phosphate -> CMP + H+ + Phosphatidylglycerophosphate (dioctadecanoyl, n-C18:0)  (cytosol)
   Genes: SMU63_RS05575 or pgsA

30. phosphatidylglycerol phosphate phosphatase (n-C18:0) (PGPP180), EC 3.1.3.27
   H2O + Phosphatidylglycerophosphate (dioctadecanoyl, n-C18:0) -> Phosphatidylglycerol (dioctadecanoyl, n-C18:0) + phosphate  (cytosol)
   Genes: SMU63_RS05120

31. Phosphatidylserine syntase (n-C18:0) (PSSA180), EC 2.7.8.8
   CDP-1,2-dioctadecanoylglycerol + L-serine -> CMP + H+ + phosphatidylserine (dioctadecanoyl, n-C18:0)  (cytosol)

32. Phosphatidylserine decarboxylase (n-C18:0) (PSD180), EC 4.1.1.65
   H+ + phosphatidylserine (dioctadecanoyl, n-C18:0) -> CO2 + phosphatidylethanolamine (dioctadecanoyl, n-C18:0)  (cytosol)

33. Phosphatidate phosphatase (n-C18:0) (PAPA180), EC 3.1.3.4
   H2O + 1,2-dioctadecanoyl-sn-glycerol 3-phosphate -> 1,2-Diacyl-sn-glycerol (dioctadecanoyl, n-C18:0) + phosphate  (cytosol)

34. diacylglycerol kinase (n-C18:0) (DAGK180), EC 2.7.1.107
   1,2-Diacyl-sn-glycerol (dioctadecanoyl, n-C18:0) + ATP -> ADP + H+ + 1,2-dioctadecanoyl-sn-glycerol 3-phosphate  (cytosol)
   Genes: I6L88_RS02015 or SMU63_RS07965

35. palmitoyl-1-acylglycerol-3-phosphate O-acyltransferase (ACOAAGPAT160), EC 2.3.1.51
   1-hexadecanoyl-sn-glycerol 3-phosphate + Palmitoyl-CoA (n-C16:0CoA) -> CoA + 1,2-dihexadecanoyl-sn-glycerol 3-phosphate  (cytosol)
   Genes: SMU63_RS05535 or I6L88_RS06015

36. CDP-diacylglycerol synthetase (n-C16:0) (DASYN160), EC 2.7.7.41
   CTP + H+ + 1,2-dihexadecanoyl-sn-glycerol 3-phosphate -> CDP-1,2-dihexadecanoylglycerol + Diphosphate  (cytosol)
   Genes: SMU63_RS07715 or WP_002284006.1

37. Phosphatidylglycerol synthase (n-C16:0) (PGSA160), EC 2.7.8.5
   CDP-1,2-dihexadecanoylglycerol + Glycerol 3-phosphate -> CMP + H+ + Phosphatidylglycerophosphate (dihexadecanoyl, n-C16:0)  (cytosol)
   Genes: pgsA or SMU63_RS05575

38. phosphatidylglycerol phosphate phosphatase (n-C16:0) (PGPP160), EC 3.1.3.27
   H2O + Phosphatidylglycerophosphate (dihexadecanoyl, n-C16:0) -> Phosphatidylglycerol (dihexadecanoyl, n-C16:0) + phosphate  (cytosol)
   Genes: SMU63_RS05120

39. isotetradecanoyl-1-acylglycerol-3-phosphate O-acyltransferase (ACOAAGPATI14), EC 2.3.1.51
   1-isotetradecanoyl-sn-glycerol 3-phosphate (12-methyl-tridecanoyl, iso-C14) + fa1coa,Iso-C14:0 CoA Isotetradecanoyl-CoA -> CoA + H+ + 1,2-diisotetradecanoyl-sn-glycerol 3-phosphate (12-methyl-tridecanoyl, iso-C14)  (cytosol)
   Genes: I6L88_RS06015 or SMU63_RS05535

40. isotetradecanoyl-phosphatidate cytidylyltransferase (DASYNI14), EC 2.7.7.41
   CTP + H+ + 1,2-diisotetradecanoyl-sn-glycerol 3-phosphate (12-methyl-tridecanoyl, iso-C14) -> CDP-1,2-diisotetradecanoylglycerol (12-methyl-tridecanoyl, iso-C14) + Diphosphate  (cytosol)
   Genes: WP_002284006.1 or SMU63_RS07715

41. isotetradecanoyl-CDPdiacylglycerolsn-glycerol-3-phosphate 3-phosphatidyltransferase (PGSAI14), EC 2.7.8.5
   CDP-1,2-diisotetradecanoylglycerol (12-methyl-tridecanoyl, iso-C14) + Glycerol 3-phosphate -> CMP + H+ + Phosphatidylglycerophosphate (12-methyltridecanoyl, iso-C14)  (cytosol)
   Genes: SMU63_RS05575 or pgsA

42. isotetradecanoyl-Phosphatidylglycerophosphate phosphohydrolase (PGPPI14), EC 3.1.3.27
   H2O + Phosphatidylglycerophosphate (12-methyltridecanoyl, iso-C14) -> Phosphatidylglycerol (12-methyltridecanoyl, iso-C14) + phosphate  (cytosol)
   Genes: SMU63_RS05120

43. isotetradecanoyl-glycerol-3-phosphate O-acyltransferase (G3PATI14), EC 2.3.1.15
   Glycerol 3-phosphate + H+ + fa1coa,Iso-C14:0 CoA Isotetradecanoyl-CoA -> 1-isotetradecanoyl-sn-glycerol 3-phosphate (12-methyl-tridecanoyl, iso-C14) + CoA  (cytosol)
   Genes: WP_002268210.1 or (SMU63_RS00800 and SMU63_RS02015)

44. isopentadecanoyl-1-acylglycerol-3-phosphate O-acyltransferase (ACOAAGPATI15), EC 2.3.1.51
   1-isopentadecanoyl-sn-glycerol 3-phosphate (13-methyl-tetradecanoyl, iso-C15) + fa3coa,Iso-C15:0 CoA Isopentadecanoyl-CoA -> CoA + H+ + 1,2-diisopentadecanoyl-sn-glycerol 3-phosphate (13-methyl-tetradecanoyl, iso-C15)  (cytosol)
   Genes: I6L88_RS06015 or SMU63_RS05535

45. isopentadecanoyl-phosphatidate cytidylyltransferase (DASYNI15), EC 2.7.7.41
   CTP + H+ + 1,2-diisopentadecanoyl-sn-glycerol 3-phosphate (13-methyl-tetradecanoyl, iso-C15) -> CDP-1,2-diisopentadecanoylglycerol (13-methyl-tetradecanoyl, iso-C15) + Diphosphate  (cytosol)
   Genes: SMU63_RS07715 or WP_002284006.1

46. isopentadecanoyl-CDPdiacylglycerolsn-glycerol-3-phosphate 3-phosphatidyltransferase (PGSAI15), EC 2.7.8.5
   CDP-1,2-diisopentadecanoylglycerol (13-methyl-tetradecanoyl, iso-C15) + Glycerol 3-phosphate -> CMP + H+ + Phosphatidylglycerophosphate (13-methyltetradecanoyl, iso-C15)  (cytosol)
   Genes: SMU63_RS05575 or pgsA

47. isopentadecanoyl-Phosphatidylglycerophosphate phosphohydrolase (PGPPI15), EC 3.1.3.27
   H2O + Phosphatidylglycerophosphate (13-methyltetradecanoyl, iso-C15) -> Phosphatidylglycerol (13-methyltetradecanoyl, iso-C15) + phosphate  (cytosol)
   Genes: SMU63_RS05120

48. isopentadecanoyl-glycerol-3-phosphate O-acyltransferase (G3PATI15), EC 2.3.1.15
   Glycerol 3-phosphate + H+ + fa3coa,Iso-C15:0 CoA Isopentadecanoyl-CoA -> 1-isopentadecanoyl-sn-glycerol 3-phosphate (13-methyl-tetradecanoyl, iso-C15) + CoA  (cytosol)
   Genes: WP_002268210.1 or (SMU63_RS00800 and SMU63_RS02015)

49. isoheptadecanoyl-1-acylglycerol-3-phosphate O-acyltransferase (ACOAAGPATI17), EC 2.3.1.51
   1-isoheptadecanoyl-sn-glycerol 3-phosphate (15-methyl-hexadecanoyl, iso-C17) + fa11coa, Iso-C17:0 CoA Isoheptadecanoyl-CoA -> CoA + 1,2-diisoheptadecanoyl-sn-glycerol 3-phosphate (15-methyl-hexadecanoyl, iso-C17)  (cytosol)
   Genes: I6L88_RS06015 or SMU63_RS05535

50. isoheptadecanoyl-phosphatidate cytidylyltransferase (DASYNI17), EC 2.7.7.41
   CTP + H+ + 1,2-diisoheptadecanoyl-sn-glycerol 3-phosphate (15-methyl-hexadecanoyl, iso-C17) -> CDP-1,2-diisoheptadecanoylglycerol (15-methyl-hexadecanoyl, iso-C17) + Diphosphate  (cytosol)
   Genes: WP_002284006.1 or SMU63_RS07715

51. isoheptadecanoyl-CDPdiacylglycerolsn-glycerol-3-phosphate 3-phosphatidyltransferase (PGSAI17), EC 2.7.8.5
   CDP-1,2-diisoheptadecanoylglycerol (15-methyl-hexadecanoyl, iso-C17) + Glycerol 3-phosphate -> CMP + H+ + Phosphatidylglycerophosphate (15-methyl-hexadecanoyl, iso-C17)  (cytosol)
   Genes: pgsA or SMU63_RS05575

52. isoheptadecanoyl-Phosphatidylglycerophosphate phosphohydrolase (PGPPI17), EC 3.1.3.27
   H2O + Phosphatidylglycerophosphate (15-methyl-hexadecanoyl, iso-C17) -> Phosphatidylglycerol (15-methyl-hexadecanoyl, iso-C17) + phosphate  (cytosol)
   Genes: SMU63_RS05120

53. isoheptadecanoyl-CDPdiacylglycerol-serine O-phosphatidyltransferase (PSSAI17), EC 2.7.8.8
   CDP-1,2-diisoheptadecanoylglycerol (15-methyl-hexadecanoyl, iso-C17) + L-serine -> CMP + H+ + Phosphatidylserine (15-methyl-hexadecanoyl, iso-C17)  (cytosol)

54. isoheptadecanoyl-phosphatidylserine decarboxylase (PSDI17), EC 4.1.1.65
   H+ + Phosphatidylserine (15-methyl-hexadecanoyl, iso-C17) -> CO2 + Phosphatidylethanolamine (15-methyl-hexadecanoyl, iso-C17)  (cytosol)

55. isoheptadecanoyl-phosphatidic acid phosphatase (PAI17P), EC 3.1.3.4
   H2O + 1,2-diisoheptadecanoyl-sn-glycerol 3-phosphate (15-methyl-hexadecanoyl, iso-C17) -> 1,2-Diisoheptadecanoyl-sn-glycerol + phosphate  (cytosol)

56. isoheptadecanoyl-Diacylglycerol kinase (IHDGK), EC 2.7.1.107
   1,2-Diisoheptadecanoyl-sn-glycerol + ATP -> ADP + H+ + 1,2-diisoheptadecanoyl-sn-glycerol 3-phosphate (15-methyl-hexadecanoyl, iso-C17)  (cytosol)
   Genes: SMU63_RS07965 or I6L88_RS02015

57. isoheptadecanoyl-glycerol-3-phosphate O-acyltransferase (G3PATI17), EC 2.3.1.15
   Glycerol 3-phosphate + fa11coa, Iso-C17:0 CoA Isoheptadecanoyl-CoA -> 1-isoheptadecanoyl-sn-glycerol 3-phosphate (15-methyl-hexadecanoyl, iso-C17) + CoA  (cytosol)
   Genes: WP_002268210.1 or (SMU63_RS00800 and SMU63_RS02015)

58. isohexadecanoyl-1-acylglycerol-3-phosphate O-acyltransferase (ACOAAGPATI16), EC 2.3.1.51
   1-isohexadecanoyl-sn-glycerol 3-phosphate (14-methyl-pentadecanoyl, iso-C16) + fa6coa,Iso-C16:0 CoA Isohexadecanoyl-CoA -> CoA + H+ + 1,2-diisohexadecanoyl-sn-glycerol 3-phosphate (14-methyl-pentadecanoyl, iso-C16)  (cytosol)
   Genes: I6L88_RS06015 or SMU63_RS05535

59. isohexadecanoyl-phosphatidate cytidylyltransferase (DASYNI16), EC 2.7.7.41
   CTP + H+ + 1,2-diisohexadecanoyl-sn-glycerol 3-phosphate (14-methyl-pentadecanoyl, iso-C16) -> CDP-1,2-diisohexadecanoylglycerol (14-methyl-pentadecanoyl, iso-C16) + Diphosphate  (cytosol)
   Genes: WP_002284006.1 or SMU63_RS07715

60. isohexadecanoyl-CDPdiacylglycerolsn-glycerol-3-phosphate 3-phosphatidyltransferase (PGSAI16), EC 2.7.8.5
   CDP-1,2-diisohexadecanoylglycerol (14-methyl-pentadecanoyl, iso-C16) + Glycerol 3-phosphate -> CMP + H+ + Phosphatidylglycerophosphate (14-methylpentadecanoyl, iso-C16)  (cytosol)
   Genes: pgsA or SMU63_RS05575

61. isohexadecanoyl-Phosphatidylglycerophosphate phosphohydrolase (PGPPI16), EC 3.1.3.27
   H2O + Phosphatidylglycerophosphate (14-methylpentadecanoyl, iso-C16) -> Phosphatidylglycerol (14-methylpentadecanoyl, iso-C16) + phosphate  (cytosol)
   Genes: SMU63_RS05120

62. isohexadecanoyl-glycerol-3-phosphate O-acyltransferase (G3PATI16), EC 2.3.1.15
   Glycerol 3-phosphate + H+ + fa6coa,Iso-C16:0 CoA Isohexadecanoyl-CoA -> 1-isohexadecanoyl-sn-glycerol 3-phosphate (14-methyl-pentadecanoyl, iso-C16) + CoA  (cytosol)
   Genes: WP_002268210.1 or (SMU63_RS00800 and SMU63_RS02015)

63. anteisopentadecanoyl-1-acylglycerol-3-phosphate O-acyltransferase (ACOAAGPATAI15), EC 2.3.1.51
   1-anteisopentadecanoyl-sn-glycerol 3-phosphate (12-methyl-tetradecanoyl, anteiso-C15) + fa4coa,Anteiso-C15:0 CoA Anteisopentadecanoyl-CoA -> CoA + H+ + 1,2-dianteisopentadecanoyl-sn-glycerol 3-phosphate (12-methyl-tetradecanoyl, anteiso-C15)  (cytosol)
   Genes: SMU63_RS05535 or I6L88_RS06015

64. anteisopentadecanoyl-phosphatidate cytidylyltransferase (DASYNAI15), EC 2.7.7.41
   CTP + H+ + 1,2-dianteisopentadecanoyl-sn-glycerol 3-phosphate (12-methyl-tetradecanoyl, anteiso-C15) -> CDP-1,2-dianteisopentadecanoylglycerol (12-methyl-tetradecanoyl, anteiso-C15) + Diphosphate  (cytosol)
   Genes: WP_002284006.1 or SMU63_RS07715

65. anteisopentadecanoyl-CDPdiacylglycerolsn-glycerol-3-phosphate 3-phosphatidyltransferase (PGSAAI15), EC 2.7.8.5
   CDP-1,2-dianteisopentadecanoylglycerol (12-methyl-tetradecanoyl, anteiso-C15) + Glycerol 3-phosphate -> CMP + H+ + Phosphatidylglycerophosphate (12-methyl-tetradecanoyl, anteiso-C15)  (cytosol)
   Genes: SMU63_RS05575 or pgsA

66. anteisopentadecanoyl-Phosphatidylglycerophosphate phosphohydrolase (PGPPAI15), EC 3.1.3.27
   H2O + Phosphatidylglycerophosphate (12-methyl-tetradecanoyl, anteiso-C15) -> Phosphatidylglycerol (12-methyl-tetradecanoyl, anteiso-C15) + phosphate  (cytosol)
   Genes: SMU63_RS05120

67. anteisopentadecanoyl-glycerol-3-phosphate O-acyltransferase (G3PATAI15), EC 2.3.1.15
   fa4coa,Anteiso-C15:0 CoA Anteisopentadecanoyl-CoA + Glycerol 3-phosphate + H+ -> 1-anteisopentadecanoyl-sn-glycerol 3-phosphate (12-methyl-tetradecanoyl, anteiso-C15) + CoA  (cytosol)
   Genes: WP_002268210.1 or (SMU63_RS00800 and SMU63_RS02015)

68. anteisoheptadecanoyl-1-acylglycerol-3-phosphate O-acyltransferase (ACOAAGPATAI17), EC 2.3.1.51
   1-anteisoheptadecanoyl-sn-glycerol 3-phosphate (14-methyl-hexadecanoyl, anteiso-C17) + fa12coa,Anteiso-C17:0 CoA Anteisoheptadecanoyl-CoA -> CoA + 1,2-dianteisoheptadecanoyl-sn-glycerol 3-phosphate (14-methyl-hexadecanoyl, anteiso-C17)  (cytosol)
   Genes: I6L88_RS06015 or SMU63_RS05535

69. anteisoheptadecanoyl-phosphatidate cytidylyltransferase (DASYNAI17), EC 2.7.7.41
   CTP + H+ + 1,2-dianteisoheptadecanoyl-sn-glycerol 3-phosphate (14-methyl-hexadecanoyl, anteiso-C17) -> CDP-1,2-dianteisoheptadecanoylglycerol (14-methyl-hexadecanoyl, anteiso-C17) + Diphosphate  (cytosol)
   Genes: SMU63_RS07715 or WP_002284006.1

70. anteisoheptadecanoyl-CDPdiacylglycerolsn-glycerol-3-phosphate 3-phosphatidyltransferase (PGSAAI17), EC 2.7.8.5
   CDP-1,2-dianteisoheptadecanoylglycerol (14-methyl-hexadecanoyl, anteiso-C17) + Glycerol 3-phosphate -> CMP + H+ + Phosphatidylglycerophosphate (14-methyl-hexadecanoyl, anteiso-C17)  (cytosol)
   Genes: pgsA or SMU63_RS05575

71. anteisoheptadecanoyl-Phosphatidylglycerophosphate phosphohydrolase (PGPPAI17), EC 3.1.3.27
   H2O + Phosphatidylglycerophosphate (14-methyl-hexadecanoyl, anteiso-C17) -> Phosphatidylglycerol (14-methyl-hexadecanoyl, anteiso-C17) + phosphate  (cytosol)
   Genes: SMU63_RS05120

72. anteisoheptadecanoyl-CDPdiacylglycerol-serine O-phosphatidyltransferase (PSSAAI17), EC 2.7.8.8
   CDP-1,2-dianteisoheptadecanoylglycerol (14-methyl-hexadecanoyl, anteiso-C17) + L-serine -> CMP + H+ + Phosphatidylserine (14-methyl-hexadecanoyl, anteiso-C17)  (cytosol)

73. anteisoheptadecanoyl-phosphatidylserine decarboxylase (PSDAI17), EC 4.1.1.65
   H+ + Phosphatidylserine (14-methyl-hexadecanoyl, anteiso-C17) -> CO2 + Phosphatidylethanolamine (14-methyl-hexadecanoyl, anteiso-C17)  (cytosol)

74. anteisoheptadecanoyl-phosphatidic acid phosphatase (PAAI17P), EC 3.1.3.4
   H2O + 1,2-dianteisoheptadecanoyl-sn-glycerol 3-phosphate (14-methyl-hexadecanoyl, anteiso-C17) -> 1,2-Dianteisoheptadecanoyl-sn-glycerol + phosphate  (cytosol)

75. anteisoheptadecanoyl-UDP-glucosyltransferase (monoglucosyl) (AIHDUDPMG)
   1,2-Dianteisoheptadecanoyl-sn-glycerol + UDPglucose <-> H+ + Monoglucosyl-1,2 dianteisoheptadecanoylglycerol + UDP  (cytosol)

76. anteisoheptadecanoyl-UDP-glucosyltransferase (diglucosyl) (AIHDUPDG)
   Monoglucosyl-1,2 dianteisoheptadecanoylglycerol + UDPglucose <-> Diglucosyl-1,2 dianteisoheptadecanoylglycerol + H+ + UDP  (cytosol)

77. anteisoheptadecanoyl-Diacylglycerol kinase (IAHDGK), EC 2.7.1.107
   1,2-Dianteisoheptadecanoyl-sn-glycerol + ATP -> ADP + H+ + 1,2-dianteisoheptadecanoyl-sn-glycerol 3-phosphate (14-methyl-hexadecanoyl, anteiso-C17)  (cytosol)
   Genes: SMU63_RS07965 or I6L88_RS02015

78. anteisoheptadecanoyl-glycerol-3-phosphate O-acyltransferase (G3PATAI17), EC 2.3.1.15
   fa12coa,Anteiso-C17:0 CoA Anteisoheptadecanoyl-CoA + Glycerol 3-phosphate -> 1-anteisoheptadecanoyl-sn-glycerol 3-phosphate (14-methyl-hexadecanoyl, anteiso-C17) + CoA  (cytosol)
   Genes: WP_002268210.1 or (SMU63_RS02015 and SMU63_RS00800)

79. apolipoprotein N acyl transferase (APAT), EC 2.3.1.-
   Acetyl-CoA + H2O + 2,3,4,5-Tetrahydrodipicolinate <-> N Acetyl L 2 amino 6 oxopimelate + CoA  (cytosol)
   Genes: 857132.3.1765.peg

80. 6-carboxyhexanoate-CoA ligase (CHCOAL), EC 6.2.1.14
   ATP + CoA + Pimelate -> AMP + Pimeloyl-CoA + Diphosphate  (cytosol)

81. diacylglycerol kinase (n-C12:0) (DAGK120), EC 2.7.1.107
   1,2-Diacyl-sn-glycerol (didodecanoyl, n-C12:0) + ATP -> ADP + H+ + 1,2-didodecanoyl-sn-glycerol 3-phosphate  (cytosol)
   Genes: SMU63_RS07965 or I6L88_RS02015

82. CDP-diacylglycerol synthetase (n-C12:0) (DASYN120), EC 2.7.7.41
   CTP + H+ + 1,2-didodecanoyl-sn-glycerol 3-phosphate -> CDP-1,2-didodecanoylglycerol + Diphosphate  (cytosol)
   Genes: SMU63_RS07715 or WP_002284006.1

83. Phosphatidylglycerol synthase (n-C12:0) (PGSA120), EC 2.7.8.5
   CDP-1,2-didodecanoylglycerol + Glycerol 3-phosphate -> CMP + H+ + Phosphatidylglycerophosphate (didodecanoyl, n-C12:0)  (cytosol)
   Genes: pgsA or SMU63_RS05575

84. phosphatidylglycerol phosphate phosphatase (n-C14:0) (PGPP120), EC 3.1.3.27
   H2O + Phosphatidylglycerophosphate (didodecanoyl, n-C12:0) -> Phosphatidylglycerol (didodecanoyl, n-C12:0) + phosphate  (cytosol)
   Genes: SMU63_RS05120

85. diacylglycerol kinase (n-C14:0) (DAGK140), EC 2.7.1.107
   1,2-Diacyl-sn-glycerol (ditetradecanoyl, n-C14:0) + ATP -> ADP + H+ + 1,2-ditetradecanoyl-sn-glycerol 3-phosphate  (cytosol)
   Genes: SMU63_RS07965 or I6L88_RS02015

86. diacylglycerol kinase (n-C14:1) (DAGK141), EC 2.7.1.107
   1,2-Diacyl-sn-glycerol (ditetradec-7-enoyl, n-C14:1) + ATP -> ADP + H+ + 1,2-ditetradec-7-enoyl-sn-glycerol 3-phosphate  (cytosol)
   Genes: SMU63_RS07965 or I6L88_RS02015

87. CDP-diacylglycerol synthetase (n-C14:1) (DASYN141), EC 2.7.7.41
   CTP + H+ + 1,2-ditetradec-7-enoyl-sn-glycerol 3-phosphate -> CDP-1,2-ditetradec-7-enoylglycerol + Diphosphate  (cytosol)
   Genes: WP_002284006.1 or SMU63_RS07715

88. Phosphatidylglycerol synthase (n-C14:1) (PGSA141), EC 2.7.8.5
   CDP-1,2-ditetradec-7-enoylglycerol + Glycerol 3-phosphate -> CMP + H+ + Phosphatidylglycerophosphate (ditetradec-7-enoyl, n-C14:1)  (cytosol)
   Genes: SMU63_RS05575 or pgsA

89. phosphatidylglycerol phosphate phosphatase (n-C14:1) (PGPP141), EC 3.1.3.27
   H2O + Phosphatidylglycerophosphate (ditetradec-7-enoyl, n-C14:1) -> Phosphatidylglycerol (ditetradec-7-enoyl, n-C14:1) + phosphate  (cytosol)
   Genes: SMU63_RS05120

90. diacylglycerol kinase (n-C16:0) (DAGK160), EC 2.7.1.107
   1,2-Diacyl-sn-glycerol (dihexadecanoyl, n-C16:0) + ATP -> ADP + H+ + 1,2-dihexadecanoyl-sn-glycerol 3-phosphate  (cytosol)
   Genes: SMU63_RS07965 or I6L88_RS02015

91. diacylglycerol kinase (n-C16:1) (DAGK161), EC 2.7.1.107
   1,2-Diacyl-sn-glycerol (dihexadec-9-enoyl, n-C16:1) + ATP -> ADP + H+ + 1,2-dihexadec-9-enoyl-sn-glycerol 3-phosphate  (cytosol)
   Genes: SMU63_RS07965 or I6L88_RS02015

92. CDP-diacylglycerol synthetase (n-C16:1) (DASYN161), EC 2.7.7.41
   CTP + H+ + 1,2-dihexadec-9-enoyl-sn-glycerol 3-phosphate -> CDP-1,2-dihexadec-9-enoylglycerol + Diphosphate  (cytosol)
   Genes: WP_002284006.1 or SMU63_RS07715

93. Phosphatidylglycerol synthase (n-C16:1) (PGSA161), EC 2.7.8.5
   CDP-1,2-dihexadec-9-enoylglycerol + Glycerol 3-phosphate -> CMP + H+ + Phosphatidylglycerophosphate (dihexadec-9-enoyl, n-C16:1)  (cytosol)
   Genes: SMU63_RS05575 or pgsA

94. phosphatidylglycerol phosphate phosphatase (n-C16:1) (PGPP161), EC 3.1.3.27
   H2O + Phosphatidylglycerophosphate (dihexadec-9-enoyl, n-C16:1) -> Phosphatidylglycerol (dihexadec-9-enoyl, n-C16:1) + phosphate  (cytosol)
   Genes: SMU63_RS05120

95. diacylglycerol kinase (n-C18:1) (DAGK181), EC 2.7.1.107
   1,2-Diacyl-sn-glycerol (dioctadec-11-enoyl, n-C18:1) + ATP -> ADP + H+ + 1,2-dioctadec-11-enoyl-sn-glycerol 3-phosphate  (cytosol)
   Genes: SMU63_RS07965 or I6L88_RS02015

96. CDP-diacylglycerol synthetase (n-C18:1) (DASYN181), EC 2.7.7.41
   CTP + H+ + 1,2-dioctadec-11-enoyl-sn-glycerol 3-phosphate -> CDP-1,2-dioctadec-11-enoylglycerol + Diphosphate  (cytosol)
   Genes: SMU63_RS07715 or WP_002284006.1

97. Phosphatidylglycerol synthase (n-C18:1) (PGSA181), EC 2.7.8.5
   CDP-1,2-dioctadec-11-enoylglycerol + Glycerol 3-phosphate -> CMP + H+ + Phosphatidylglycerophosphate (dioctadec-11-enoyl, n-C18:1)  (cytosol)
   Genes: SMU63_RS05575 or pgsA

98. phosphatidylglycerol phosphate phosphatase (n-C18:1) (PGPP181), EC 3.1.3.27
   H2O + Phosphatidylglycerophosphate (dioctadec-11-enoyl, n-C18:1) -> Phosphatidylglycerol (dioctadec-11-enoyl, n-C18:1) + phosphate  (cytosol)
   Genes: SMU63_RS05120

99. Ethanolamine-Phosphate Cytidylyltransferase (EPCTX), EC 2.7.7.14
   (2-Aminoethyl)phosphonate + CTP + H+ -> CMP-2-aminoethylphosphonate + Diphosphate  (cytosol)
   Genes: SMU63_RS07660

100. Glycerophosphodiester Phosphodiesterase (Glycerophosphocholine) (GPDDA1), EC 3.1.4.2, 3.1.4.46
   sn-Glycero-3-phosphocholine + H2O -> Choline + Glycerol 3-phosphate + H+  (cytosol)
   Genes: SMU63_RS06805 or SMU63_RS07425 or WP_002264577.1

101. Choline dehydrogenase (NADP) (CHOLDH)
   Choline + NADP+ <-> betaine aldehyde + H+ + NADPH  (cytosol)
   Genes: SMU63_RS00900 or SMU63_RS04335

102. Choline Kinase (CHOLK), EC 2.7.1.32
   ATP + Choline -> ADP + choline phosphate(1-) + H+  (cytosol)
   Genes: SMU63_RS09205 or WP_002265109.1

103. glycerol-3-phosphate acyltransferase (C12:0) (G3PAT120), EC 2.3.1.15
   Dodecanoyl-ACP (n-C12:0ACP) + Glycerol 3-phosphate -> 1-acyl-sn-glycerol 3-phosphate(2-) + acyl carrier protein  (cytosol)
   Genes: WP_002268210.1 or (SMU63_RS02015 and SMU63_RS00800)

104. 1-tetradecanoyl-sn-glycerol 3-phosphate O-acyltransferase (n-C12:0) (AGPAT120), EC 2.3.1.51
   1-acyl-sn-glycerol 3-phosphate(2-) + Dodecanoyl-ACP (n-C12:0ACP) -> acyl carrier protein + 1,2-didodecanoyl-sn-glycerol 3-phosphate  (cytosol)
   Genes: SMU63_RS05535 or I6L88_RS06015

105. glycerol-3-phosphate acyltransferase (C14:0) (G3PAT140), EC 2.3.1.15
   Glycerol 3-phosphate + Myristoyl-ACP (n-C14:0ACP) -> 1-tetradecanoyl-sn-glycerol 3-phosphate + acyl carrier protein  (cytosol)
   Genes: WP_002268210.1 or (SMU63_RS02015 and SMU63_RS00800)

106. 1-tetradecanoyl-sn-glycerol 3-phosphate O-acyltransferase (n-C14:0) (AGPAT140), EC 2.3.1.51
   1-tetradecanoyl-sn-glycerol 3-phosphate + Myristoyl-ACP (n-C14:0ACP) -> acyl carrier protein + 1,2-ditetradecanoyl-sn-glycerol 3-phosphate  (cytosol)
   Genes: SMU63_RS05535 or I6L88_RS06015

107. glycerol-3-phosphate acyltransferase (C14:1) (G3PAT141), EC 2.3.1.15
   Glycerol 3-phosphate + cis-tetradec-7-enoyl-[acyl-carrier protein] (n-C14:1) -> 1-tetradec-7-enoyl-sn-glycerol 3-phosphate + acyl carrier protein  (cytosol)
   Genes: WP_002268210.1 or (SMU63_RS00800 and SMU63_RS02015)

108. 1-tetradec-7-enoyl-sn-glycerol 3-phosphate O-acyltransferase (n-C14:1) (AGPAT141), EC 2.3.1.51
   1-tetradec-7-enoyl-sn-glycerol 3-phosphate + cis-tetradec-7-enoyl-[acyl-carrier protein] (n-C14:1) -> acyl carrier protein + 1,2-ditetradec-7-enoyl-sn-glycerol 3-phosphate  (cytosol)
   Genes: I6L88_RS06015 or SMU63_RS05535

109. glycerol-3-phosphate acyltransferase (C16:0) (G3PAT160), EC 2.3.1.15
   Glycerol 3-phosphate + Palmitoyl-ACP (n-C16:0ACP) -> 1-hexadecanoyl-sn-glycerol 3-phosphate + acyl carrier protein  (cytosol)
   Genes: WP_002268210.1 or (SMU63_RS02015 and SMU63_RS00800)

110. 1-hexadecanoyl-sn-glycerol 3-phosphate O-acyltransferase (n-C16:0) (AGPAT160), EC 2.3.1.51
   1-hexadecanoyl-sn-glycerol 3-phosphate + Palmitoyl-ACP (n-C16:0ACP) -> acyl carrier protein + 1,2-dihexadecanoyl-sn-glycerol 3-phosphate  (cytosol)
   Genes: I6L88_RS06015 or SMU63_RS05535

111. glycerol-3-phosphate acyltransferase (C16:1) (G3PAT161), EC 2.3.1.15
   Glycerol 3-phosphate + cis-hexadec-9-enoyl-[acyl-carrier protein] (n-C16:1) -> 1-hexadec-9-enoyl-sn-glycerol 3-phosphate + acyl carrier protein  (cytosol)
   Genes: WP_002268210.1 or (SMU63_RS02015 and SMU63_RS00800)

112. 1-hexadec-7-enoyl-sn-glycerol 3-phosphate O-acyltransferase (n-C16:1) (AGPAT161), EC 2.3.1.51
   1-hexadec-9-enoyl-sn-glycerol 3-phosphate + cis-hexadec-9-enoyl-[acyl-carrier protein] (n-C16:1) -> acyl carrier protein + 1,2-dihexadec-9-enoyl-sn-glycerol 3-phosphate  (cytosol)
   Genes: SMU63_RS05535 or I6L88_RS06015

113. glycerol-3-phosphate acyltransferase (C18:0) (G3PAT180), EC 2.3.1.15
   Glycerol 3-phosphate + Octadecanoyl-ACP (n-C18:0ACP) -> 1-octadecanoyl-sn-glycerol 3-phosphate + acyl carrier protein  (cytosol)
   Genes: WP_002268210.1 or (SMU63_RS02015 and SMU63_RS00800)

114. 1-octadecanoyl-sn-glycerol 3-phosphate O-acyltransferase (n-C18:0) (AGPAT180), EC 2.3.1.51
   1-octadecanoyl-sn-glycerol 3-phosphate + Octadecanoyl-ACP (n-C18:0ACP) -> acyl carrier protein + 1,2-dioctadecanoyl-sn-glycerol 3-phosphate  (cytosol)
   Genes: SMU63_RS05535 or I6L88_RS06015

115. glycerol-3-phosphate acyltransferase (C18:1) (G3PAT181), EC 2.3.1.15
   Glycerol 3-phosphate + cis-octadec-11-enoyl-[acyl-carrier protein] (n-C18:1) -> 1-octadec-11-enoyl-sn-glycerol 3-phosphate + acyl carrier protein  (cytosol)
   Genes: WP_002268210.1 or (SMU63_RS00800 and SMU63_RS02015)

116. 1-octadec-7-enoyl-sn-glycerol 3-phosphate O-acyltransferase (n-C18:1) (AGPAT181), EC 2.3.1.51
   1-octadec-11-enoyl-sn-glycerol 3-phosphate + cis-octadec-11-enoyl-[acyl-carrier protein] (n-C18:1) -> acyl carrier protein + 1,2-dioctadec-11-enoyl-sn-glycerol 3-phosphate  (cytosol)
   Genes: I6L88_RS06015 or SMU63_RS05535

117. glycerol-3-phosphate cytidylyltransferase (G3PCT), EC 2.7.7.39
   CTP + Glycerol 3-phosphate + H+ -> CDPglycerol + Diphosphate  (cytosol)

118. Glycerol-3-Phosphate Dehydrogenase (NAD) (G3PD1), EC 1.1.1.94
   Glycerol 3-phosphate + NAD+ <-> Dihydroxyacetone phosphate + H+ + NADH  (cytosol)
   Genes: SMU63_RS07230 or SMU63_RS07230

119. Alkaline Phosphatase (ALKP), EC 3.1.3.1
   Dihydroxyacetone phosphate + H2O -> glycerone + phosphate  (cytosol)
   Genes: I6L88_RS05345

120. Acyl-CoA:glycerone-phosphate O-acyltransferase (GPOAT)
   Acyl coenzyme A + Dihydroxyacetone phosphate <-> 1-acylglycerone 3-phosphate(2-) + CoA + H+  (cytosol)
   Genes: metA or SMU63_RS02945

121. glycerol-3-phosphate dehydrogenase (NADP) (G3PD2), EC 1.1.1.94
   Glycerol 3-phosphate + NADP+ -> Dihydroxyacetone phosphate + H+ + NADPH  (cytosol)
   Genes: SMU63_RS07230 or SMU63_RS07230

122. glycerol-3-phosphate dehydrogenase (ubiquinone-8) (G3PD5), EC 1.1.99.5
   Glycerol 3-phosphate + Ubiquinone-8 -> Dihydroxyacetone phosphate + Ubiquinol-8  (cytosol)
   Genes: WP_002267324.1

123. glycerol 3 phosphate dehydrogenase FAD (G3PD8), EC 1.1.5.3
   FAD + Glycerol 3-phosphate -> Dihydroxyacetone phosphate + FADH2  (cytosol)
   Genes: WP_002267324.1

124. Glycerophosphodiester phosphodiesterase (Glycerophosphoethanolamine) (GPDDA2), EC 3.1.4.46
   sn-Glycero-3-phosphoethanolamine + H2O -> Ethanolamine + Glycerol 3-phosphate + H+  (cytosol)
   Genes: SMU63_RS06805 or SMU63_RS07425 or WP_002264577.1

125. Glycerophosphodiester phosphodiesterase (Glycerophosphoglycerol) (GPDDA4), EC 3.1.4.46
   Glycerophosphoglycerol + H2O -> Glycerol 3-phosphate + Glycerol + H+  (cytosol)
   Genes: SMU63_RS06805 or SMU63_RS07425 or WP_002264577.1

126. anteisopentadecanoyl-Diacylglycerol kinase (IAPDGK), EC 2.7.1.107
   1,2-Dianteisopentadecanoyl-sn-glycerol + ATP -> ADP + H+ + 1,2-dianteisopentadecanoyl-sn-glycerol 3-phosphate (12-methyl-tetradecanoyl, anteiso-C15)  (cytosol)
   Genes: SMU63_RS07965 or I6L88_RS02015

127. isohexadecanoyl-Diacylglycerol kinase (IHXDGK), EC 2.7.1.107
   1,2-Diisohexadecanoyl-sn-glycerol + ATP -> ADP + H+ + 1,2-diisohexadecanoyl-sn-glycerol 3-phosphate (14-methyl-pentadecanoyl, iso-C16)  (cytosol)
   Genes: SMU63_RS07965 or I6L88_RS02015

128. isopentadecanoyl-Diacylglycerol kinase (IPDGK), EC 2.7.1.107
   1,2-Diisopentadecanoyl-sn-glycerol + ATP -> ADP + H+ + 1,2-diisopentadecanoyl-sn-glycerol 3-phosphate (13-methyl-tetradecanoyl, iso-C15)  (cytosol)
   Genes: I6L88_RS02015 or SMU63_RS07965

129. isotetradecanoyl-Diacylglycerol kinase (ITDGK), EC 2.7.1.107
   1,2-Diisotetradecanoyl-sn-glycerol + ATP -> ADP + H+ + 1,2-diisotetradecanoyl-sn-glycerol 3-phosphate (12-methyl-tridecanoyl, iso-C14)  (cytosol)
   Genes: SMU63_RS07965 or I6L88_RS02015

130. Lysolecithin 2,3-acylmutase (LPCHOL23AM)
   2-Acyl-Sn-Glycero-3-Phosphocholine <-> lysophosphatidylcholine  (cytosol)
   Genes: SMU63_RS02775 or WP_002282382.1

131. Phosphoethanolamine Cytidyltransferase (PETHCT), EC 2.7.7.14
   CTP + O-phosphonatoethanaminium(1-) + H+ -> CDP-ethanolamine(1-) + Diphosphate  (cytosol)
   Genes: SMU63_RS07660

132. Alkyl Acylglycerol Phosphoethanolamine Transferase (AGLPET)
   1-alkyl 2-acylglycerol + CDP-ethanolamine(1-) + H+ -> 1-alkyl 2-acylglycerol 3-phosphoethanolamine + CMP + H2O  (cytosol)
   Genes: WP_002267020.1 or SMU63_RS09285

Genes: SMU63_RS04505, WP_002271043.1, SMU63_RS08195, SMU63_RS04545, I6L88_RS06015, SMU63_RS05535, WP_002267020.1, SMU63_RS09285, I6L88_RS05345, 857132.3.1765.peg, SMU63_RS00900, SMU63_RS04335, SMU63_RS09205, WP_002265109.1, SMU63_RS01090, SMU63_RS07965, I6L88_RS02015, SMU63_RS07715, WP_002284006.1, SMU63_RS07660, WP_002268210.1, SMU63_RS02015, SMU63_RS00800, SMU63_RS07230, WP_002267324.1, SMU63_RS02370, WP_002284101.1, I6L88_RS03000, SMU63_RS03690, SMU63_RS06805, SMU63_RS07425, WP_002264577.1, metA, SMU63_RS02945, SMU63_RS02775, WP_002282382.1, SMU63_RS05120, pgsA, SMU63_RS05575